Path2Models BMID000000142817: Pyruvate metabolism
Organism: Helicobacter pylori Rif2
20 reactions and 24 genes.
The model assigns no subsystems; reactions are grouped by the KEGG pathway of their KEGG reaction, so a group may be only a fragment of its pathway. Arrows are two-way because the pipeline did not curate directions.

1. Acetyl-CoA:acetyl-CoA C-acetyltransferase, EC 2.3.1.16, 2.3.1.9
   CoA + acetoacetyl-CoA(4-) <=> 2 acetyl-CoA(4-)  (intracellular)
   Genes: C730_03560

2. pyruvate:ferredoxin 2-oxidoreductase (CoA-acetylating), EC 1.2.7.-, 1.2.7.1
   H(+) + CO(2) + reduced ferredoxin + acetyl-CoA(4-) <=> CoA + oxidized ferredoxin + pyruvate  (intracellular)
   Genes: C730_05715 or C730_05720 or C730_05725 or C730_05730

3. ATP:pyruvate,water phosphotransferase, EC 2.7.9.2
   H2O + pyruvate + ATP <=> 2 H(+) + AMP + phosphoenolpyruvate + phosphate  (intracellular)
   Genes: C730_00595

4. ATP:pyruvate 2-O-phosphotransferase, EC 2.7.1.40
   pyruvate + ATP <=> H(+) + ADP + phosphoenolpyruvate  (intracellular)
   Genes: C730_00985 or C730_00595

5. NTP:pyruvate O2-phosphotransferase, EC 2.7.1.40
   pyruvate + ribonucleoside triphosphate <=> ribonucleoside diphosphate + phosphoenolpyruvate  (intracellular)
   Genes: C730_00595

6. Acetyl-CoA:formate C-acetyltransferase, EC 1.97.1.4, 2.3.1.54
   CoA + pyruvate <=> acetyl-CoA(4-) + formate  (intracellular)
   Genes: C730_05715 or C730_05720 or C730_05725 or C730_05730

7. acetyl-CoA:phosphate acetyltransferase, EC 2.3.1.8
   CoA + acetyl phosphate(2-) <=> acetyl-CoA(4-) + phosphate  (intracellular)
   Genes: C730_04650 or C730_04665

8. acetyl adenylate:CoA acetyltransferase, EC 6.2.1.1
   H(+) + AMP + acetyl-CoA(4-) <=> CoA + acetyl AMP  (intracellular)
   Genes: C730_05405

9. ATP:acetate adenylyltransferase, EC 6.2.1.1
   H(+) + acetate + ATP <=> diphosphate(3-) + acetyl AMP  (intracellular)
   Genes: C730_05405

10. diphosphate:acetate phosphotransferase, EC 2.7.2.12
   acetyl phosphate(2-) + phosphate <=> diphosphate(3-) + acetate  (intracellular)
   Genes: C730_04645

11. ATP:acetate phosphotransferase, EC 2.7.2.1, 2.7.2.15
   acetyl phosphate(2-) + ADP <=> acetate + ATP  (intracellular)
   Genes: C730_04645

12. Acetate:CoA ligase (ADP-forming), EC 6.2.1.13
   CoA + acetate + ATP <=> acetyl-CoA(4-) + ADP + phosphate  (intracellular)
   Genes: C730_05405

13. Acetyl-CoA:carbon-dioxide ligase (ADP-forming), EC 6.4.1.2
   H(+) + malonyl-CoA(5-) + ADP + phosphate <=> acetyl-CoA(4-) + ATP + bicarbonate  (intracellular)
   Genes: C730_01880 or C730_01885 or C730_02875 or C730_04895

14. acetyl-CoA:enzyme N6-(dihydrolipoyl)lysine S-acetyltransferase, EC 2.3.1.12
   dihydrolipoylprotein + acetyl-CoA(4-) <=> CoA + [Dihydrolipoyllysine-residue acetyltransferase] S-acetyldihydrolipoyllysine  (intracellular)
   Genes: C730_05715 or C730_05720 or C730_05725 or C730_05730

15. R03270, EC 1.2.4.1
   H(+) + [Dihydrolipoyllysine-residue acetyltransferase] S-acetyldihydrolipoyllysine + Thiamine diphosphate <=> 2-Hydroxyethyl-ThPP + Enzyme N6-(lipoyl)lysine  (intracellular)
   Genes: C730_05715 or C730_05720 or C730_05725 or C730_05730

16. pyruvate:thiamin diphosphate acetaldehydetransferase (decarboxylating), EC 1.2.4.1, 2.2.1.6, 4.1.1.1
   H(+) + H(+) + pyruvate + Thiamine diphosphate <=> CO(2) + 2-Hydroxyethyl-ThPP  (intracellular)
   Genes: C730_05715 or C730_05720 or C730_05725 or C730_05730

17. enzyme N6-(dihydrolipoyl)lysine:NAD+ oxidoreductase, EC 1.8.1.4
   H(+) + NADH(2-) + Enzyme N6-(lipoyl)lysine <=> dihydrolipoylprotein + NAD(+)  (intracellular)
   Genes: C730_03040 or C730_03045 or C730_03050 or C730_03055 or C730_05715 or C730_05720 or C730_05725 or C730_05730

18. Succinate:ubiquinone oxidoreductase, EC 1.3.5.1
   succinate(2-) + Ubiquinone <=> Ubiquinol + fumarate(2-)  (intracellular)
   Genes: C730_00950 or C730_00955 or C730_00960

19. (S)-malate hydro-lyase (fumarate-forming), EC 4.2.1.2
   H2O + fumarate(2-) <=> (S)-malate  (intracellular)
   Genes: C730_06850

20. (S)-Malate:(acceptor) oxidoreductase, EC 1.1.5.4, 1.1.99.16
   H(+) + FAD + (S)-malate <=> H(+) + FADH2 + oxaloacetate  (intracellular)
   Genes: C730_00420